De Novo Triacylglycerol Biosynthesis TG(10:0/i-13:0/i-21:0) (SMP0032117, PW033016)

Organism: Homo sapiens
Category: Metabolic

Summary
A triglyceride (TG, triacylglycerol, TAG, or triacylglyceride) is an ester derived from glycerol and three fatty acids. Triglycerides are the main constituents of body fat in humans and other animals, as well as vegetable fat. They are also present in the blood to enable the bidirectional transference of adipose fat and blood glucose from the liver, and are a major component of human skin oils. (Wikipedia) De novo biosynthesis of triglycerides is also known as the phosphatidic acid pathway, and it is mainly associated with the liver and adipose tissue. All membrane-localized enzymes are coloured dark green in the image. First, dihydroxyacetone phosphate (or glycerone phosphate) from glycolysis is used by the cytosolic enzyme glycerol-3-phosphate dehydrogenase [NAD(+)] to synthesize sn-glycerol 3-phosphate. Second, the mitochondrial outer membrane enzyme glycerol-3-phosphate acyltransferase esterifies an acyl-group to the sn-1 position of sn-glycerol 3-phosphate to form 1-acyl-sn-glycerol 3-phosphate (lysophosphatidic acid or LPA). The next three steps are localized to the endoplasmic reticulum membrane. The enzyme 1-acyl-sn-glycerol-3-phosphate acyltransferase converts LPA into phosphatidic acid (1,2-diacyl-sn-glycerol 3-phosphate) by esterifying an acyl-group to the sn-2 position of the glycerol backbone. Next, magnesium-dependent phosphatidate phosphatase catalyzes the conversion of phosphatidic acid into diacylglycerol. Last, the enzyme diacylglycerol O-acyltransferase synthesizes triacylglycerol from diacylglycerol and a fatty acyl-CoA.

Proteins
Glycerol-3-phosphate acyltransferase 1, mitochondrial (GPAM, Q9HCL2); Glycerol-3-phosphate dehydrogenase [NAD(+)], cytoplasmic (GPD1, P21695); 1-acyl-sn-glycerol-3-phosphate acyltransferase alpha (AGPAT1, Q99943); Diacylglycerol O-acyltransferase 1 (DGAT1, O75907); Phosphatidate phosphatase LPIN1 (LPIN1, Q14693)

Metabolites
Coenzyme A; DG(10:0/i-13:0/0:0); Decanoyl-CoA; Dihydroxyacetone phosphate; Glycerol 3-phosphate; Hydrogen Ion; Isoheneicosanoyl-CoA; Isotridecanoyl-CoA; LPA(10:0/0:0); NAD; NADH; PA(10:0/i-13:0); Phosphate; TG(10:0/i-13:0/i-21:0); Water

Reactions and transport
1. NADH + Dihydroxyacetone phosphate + Hydrogen Ion => NAD + Glycerol 3-phosphate; enzyme: Glycerol-3-phosphate dehydrogenase [NAD(+)], cytoplasmic (GPD1)
2. Decanoyl-CoA + Glycerol 3-phosphate => Coenzyme A + LPA(10:0/0:0); enzyme: Glycerol-3-phosphate acyltransferase 1, mitochondrial (GPAM)
3. LPA(10:0/0:0) + Isotridecanoyl-CoA => Coenzyme A + PA(10:0/i-13:0); enzyme: 1-acyl-sn-glycerol-3-phosphate acyltransferase alpha (AGPAT1)
4. Water + PA(10:0/i-13:0) => DG(10:0/i-13:0/0:0) + Phosphate; enzyme: Phosphatidate phosphatase LPIN1 (LPIN1)
5. DG(10:0/i-13:0/0:0) + Isoheneicosanoyl-CoA => Coenzyme A + TG(10:0/i-13:0/i-21:0); enzyme: Diacylglycerol O-acyltransferase 1 (DGAT1)

Linked pathways
Glycolysis via Dihydroxyacetone phosphate

References
PMID 18238778, PMID 21873652, PMID 16214399, PMID 8944226, PMID 24549054, PMID 7772607, PMID 14702039, PMID 17974005